GCA_003697165.2 (dienerlab/2026_strain_course): nitrate reduction IV (dissimilatory)
Organism: an organism or community that the file does not name
5 reactions and 3 genes.

- Nitrate + 2 Ferrocytochrome b -> H2O + Nitrite + 2 Ferricytochrome b in the cytosol. ferrocytochrome-b:nitrate oxidoreductase (EC 1.9.6.1), encoded by CP033092_2_1633 or CP033092_2_1636. KEGG R00792; MetaNetX MNXR106688.
- 8 H+ + 6 Cytochrome c2+ + Nitrite -> 2 H2O + NH3 + 6 Cytochrome c3+ in the cytosol. ammonia:ferricytochrome-c oxidoreductase (EC 1.7.2.2), encoded by CP033092_2_4196.
- 2 H+ [cytosol] + Nitrite [cytosol] + 3 methymenaquinol 7 [extracellular space] -> 2 H2O [cytosol] + NH3 [cytosol] + 3 methylmenaquinone 7 [extracellular space]. Nitrite Reductase (EC 1.7.2.2), encoded by CP033092_2_4196.
- 2 H+ [cytosol] + Nitrite [cytosol] + 3 mql7 [extracellular space] -> 2 H2O [cytosol] + NH3 [cytosol] + 3 Menaquinone 7 [extracellular space]. Nitrite Reductase (EC 1.7.2.2), encoded by CP033092_2_4196.
- 2 H+ + Nitrate + 2 Ferrocytochrome -> H2O + Nitrite + 2 Ferricytochrome in the cytosol. Ferrocytochrome:nitrate oxidoreductase (EC 1.9.6.1), encoded by CP033092_2_1633 or CP033092_2_1636.

Genes: CP033092_2_4196, CP033092_2_1633, CP033092_2_1636